One subsystem of SRR9220356.asm1 (Gibbons-Lab/2021_microbiome_course_data), a genome-scale metabolic model of an organism or community that the file does not name: 110 reactions and 115 genes.
The model file names no subsystems; reactions are grouped by the subsystem or pathway that their identifiers have in BiGG, VMH, KEGG or MetaCyc, so a group may be only a fragment of its pathway.

1. Arsenate reductase, EC 1.20.4.1
   Arsenate + 2 Reduced glutathione + 2 H+ → Arsenite + Oxidized glutathione + H2O  (cytosol)
   Genes: k141_87_104 or (k141_39_24 and k141_98_562)
   MetaNetX MNXR96113

2. Calcium (Ca+2) transport out via proton antiport (periplasm)
   Calcium [cytosol] + H+ [periplasm] → Calcium [periplasm] + H+ [cytosol]
   Genes: k141_98_786
   MetaNetX MNXR96437

3. Calcium / sodium antiporter (1:1)
   Calcium [cytosol] + Sodium [periplasm] ⇌ Calcium [periplasm] + Sodium [cytosol]
   Genes: k141_100_195
   Rhea 29255, 29256; MetaNetX MNXR96460

4. Coprogen(Fe(III)) reductase
   2 Coprogen + FADH2 → 2 Coprogen unloaded (no Fe(III)) + FAD + 2 Fe2+ + 2 H+  (cytosol)
   MetaNetX MNXR96868

5. Coprogen unloaded secretion
   Coprogen unloaded (no Fe(III)) [cytosol] + H+ [periplasm] → Coprogen unloaded (no Fe(III)) [periplasm] + H+ [cytosol]
   MetaNetX MNXR96872

6. Coprogen unloaded secretion (extracellular)
   Coprogen unloaded (no Fe(III)) [periplasm] + H+ [periplasm] → Coprogen unloaded (no Fe(III)) [extracellular space] + H+ [cytosol]
   MetaNetX MNXR96871

7. Iron (Fe+2) transport out via proton antiport (periplasm)
   Fe2+ [cytosol] + H+ [periplasm] → Fe2+ [periplasm] + H+ [cytosol]
   Genes: k141_59_56
   Rhea 29439, 29440; MetaNetX MNXR99506

8. Iron (II) transport via ABC system (periplasm)
   ATP [cytosol] + Fe2+ [periplasm] + H2O [cytosol] → ADP [cytosol] + Fe2+ [cytosol] + H+ [cytosol] + Phosphate [cytosol]
   Genes: k141_39_117 or (k141_98_690 and k141_98_691 and k141_98_692 and k141_98_693)
   MetaNetX MNXR99504

9. Iron (II) transport in via proton symport (periplasm)
   Fe2+ [periplasm] + H+ [periplasm] → Fe2+ [cytosol] + H+ [cytosol]
   Genes: k141_87_29
   Rhea 29579, 29580; MetaNetX MNXR99501

10. Iron (+2) transport in via permease (no H+)
   Fe2+ [periplasm] → Fe2+ [cytosol]
   Genes: k141_100_53
   Rhea 28486, 28487; MetaNetX MNXR99505

11. Ferroxidase, EC 1.16.3.1
   4 Fe2+ + 4 H+ + O2 → 4 Iron (Fe3+) + 2 H2O  (periplasm)
   Genes: k141_111_209 or k141_97_4
   Rhea 11148, 11149; KEGG R00078; MetaNetX MNXR99561

12. Iron (III) transport via ABC system (periplasm to cytoplasm), EC 3.6.3.30
   ATP [cytosol] + Iron (Fe3+) [periplasm] + H2O [cytosol] → ADP [cytosol] + Iron (Fe3+) [cytosol] + H+ [cytosol] + Phosphate [cytosol]
   Genes: k141_95_258 or (k141_111_155 and k141_87_52) or (k141_111_71 and k141_87_52) or (k141_82_36 and k141_95_258)
   Rhea 12332, 12333; MetaNetX MNXR99525

13. Cuprous Oxidase (Cu+1), EC 1.16.3
   4 Cu+ + 4 H+ + O2 → 4 Copper + 2 H2O  (periplasm)
   Genes: k141_111_209
   Rhea 30083, 30084; MetaNetX MNXR96948

14. Copper transport in via permease (no H+)
   Copper [periplasm] → Copper [cytosol]
   Genes: k141_100_53
   Rhea 28703, 28704; MetaNetX MNXR96951

15. Copper (Cu+2) ABC transporter (periplasm), EC 3.6.3.4
   ATP [cytosol] + Copper [cytosol] + H2O [cytosol] → ADP [cytosol] + Copper [periplasm] + H+ [cytosol] + Phosphate [cytosol]
   Genes: k141_115_17 or k141_39_59
   Rhea 10376, 10377; MetaNetX MNXR96950

16. Cyanide sulfurtransferase (periplasmic), EC 2.8.1.1
   Hydrogen cyanide + Thiosulfate → H+ + Sulfite + Thiocyanate  (periplasm)
   Genes: k141_95_259 or k141_98_955
   Rhea 16881, 16882; KEGG R01931; MetaNetX MNXR138187

17. 23dhbsz3  Fe III import
   2-3-dihydroxybenzoylserine trimer-Fe-III [extracellular space] + H+ [periplasm] → 2-3-dihydroxybenzoylserine trimer-Fe-III [periplasm] + H+ [cytosol]
   Genes: (k141_100_4 and k141_100_5 and k141_68_77 and k141_98_827) or (k141_100_4 and k141_100_5 and k141_98_60 and k141_98_827)
   MetaNetX MNXR97373

18. 23dhbsz3 Fe III transport via ABC system periplasm
   ATP [cytosol] + 2-3-dihydroxybenzoylserine trimer-Fe-III [periplasm] + H2O [cytosol] → ADP [cytosol] + 2-3-dihydroxybenzoylserine trimer-Fe-III [cytosol] + H+ [cytosol] + Phosphate [cytosol]
   Genes: k141_98_65 and k141_98_66 and k141_98_67 and k141_98_69
   MetaNetX MNXR97371

19. Fe(III)-(2,3-dihydroxybenzoylserine)3 reductase via NADPH
   2 2-3-dihydroxybenzoylserine trimer-Fe-III + NADPH → 2 2-3-dihydroxybenzoylserine trimer + 2 Fe2+ + 3 H+ + NADP+  (cytosol)
   Genes: k141_100_81

20. 23DHBS polymer hydrolase
   2-3-dihydroxybenzoylserine trimer + H2O → 2-3-dihydroxybenzoylserine dimer + 2,3-dihydroxybenzoylserine + H+  (cytosol)
   Genes: k141_98_61
   MetaNetX MNXR97376

21. 23DHBS polymer hydrolase
   2-3-dihydroxybenzoylserine dimer + H2O → 2 2,3-dihydroxybenzoylserine + H+  (cytosol)
   Genes: k141_98_61
   MetaNetX MNXR97375

22. Fe3dhbzs3 Fe III reduction and offloading
   FADH2 + 2 2-3-dihydroxybenzoylserine trimer-Fe-III → 2 2-3-dihydroxybenzoylserine trimer + FAD + 2 Fe2+ + 4 H+  (cytosol)
   Genes: k141_98_61
   MetaNetX MNXR99539

23. Fe3dhbzs3 Fe III reduction and offloading
   2 2-3-dihydroxybenzoylserine trimer-Fe-III + Reduced FMN → 2 2-3-dihydroxybenzoylserine trimer + 2 Fe2+ + FMN C17H19N4O9P + 4 H+  (cytosol)
   Genes: k141_98_61
   MetaNetX MNXR99540

24. Fe3dhbzs3 Fe III reduction and offloading
   2 2-3-dihydroxybenzoylserine trimer-Fe-III + Reduced riboflavin → 2 2-3-dihydroxybenzoylserine trimer + 2 Fe2+ + 4 H+ + Riboflavin C17H20N4O6  (cytosol)
   Genes: k141_98_61
   MetaNetX MNXR99541

25. FMNH2-dependent monooxygenase, EC 1.14.14.5
   Reduced FMN + Isethionic acid + O2 → FMN C17H19N4O9P + Glycolaldehyde + H2O + H+ + Sulfite  (cytosol)
   Genes: k141_98_458
   Rhea 29715, 29716; MetaNetX MNXR99485

26. FMNH2-dependent monooxygenase (methanesulfonate), EC 1.14.14.34, 1.14.14.5
   Reduced FMN + Methanesulfonate + O2 → Formaldehyde + FMN C17H19N4O9P + H2O + H+ + Sulfite  (cytosol)
   Genes: k141_98_458
   Rhea 29307, 29308; KEGG R10206; MetaNetX MNXR99487

27. FMNH2-dependent monooxygenase (ethanesulfonate)
   Ethanesulfonate + Reduced FMN + O2 → Acetaldehyde + FMN C17H19N4O9P + H2O + H+ + Sulfite  (cytosol)
   Genes: k141_98_458
   Rhea 29727, 29728; MetaNetX MNXR99489

28. FMNH2-dependent monooxygenase (butanesulfonate), EC 1.14.14.5
   Butanesulfonate + Reduced FMN + O2 → Butanal + FMN C17H19N4O9P + H2O + H+ + Sulfite  (cytosol)
   Genes: k141_98_458
   MetaNetX MNXR99491

29. FMNH2-dependent monooxygenase (sulfoacetate)
   Reduced FMN + O2 + Sulfoacetate → FMN C17H19N4O9P + Glyoxylate + H2O + H+ + Sulfite  (cytosol)
   Genes: k141_98_458
   Rhea 29311, 29312; MetaNetX MNXR99495

30. Ferric-dicitrate reductase via nadph
   2 Fe(III)dicitrate + NADPH → 4 Citrate + 2 Fe2+ + H+ + NADP+  (cytosol)
   Genes: k141_100_81

31. Iron transport from ferric-dicitrate via ABC system (periplasm)
   ATP [cytosol] + Fe(III)dicitrate [periplasm] + H2O [cytosol] → ADP [cytosol] + 2 Citrate [cytosol] + Iron (Fe3+) [cytosol] + H+ [cytosol] + Phosphate [cytosol]
   Genes: k141_111_242 or (k141_98_732 and k141_98_733) or (k141_111_242 and k141_111_243 and k141_111_244) or (k141_112_10 and k141_112_11 and k141_112_12 and k141_112_9)
   MetaNetX MNXR99508

32. Ferric 2,3-dihydroxybenzoylserine transport via ABC system (periplasm)
   ATP [cytosol] + Ferric 2,3-dihydroxybenzoylserine [periplasm] + H2O [cytosol] → ADP [cytosol] + Ferric 2,3-dihydroxybenzoylserine [cytosol] + H+ [cytosol] + Phosphate [cytosol]
   Genes: k141_98_65 and k141_98_66 and k141_98_67 and k141_98_69
   MetaNetX MNXR99511

33. Release of Fe(III) from ferric 2,3-dihydroxybenzoylserine
   Ferric 2,3-dihydroxybenzoylserine → 2,3-dihydroxybenzoylserine + Iron (Fe3+)  (cytosol)
   MetaNetX MNXR99510

34. Ferric-dicitrate transport via ABC system (periplasm)
   ATP [cytosol] + Fe(III)hydroxamate [periplasm] + H2O [cytosol] → ADP [cytosol] + Fe(III)hydroxamate [cytosol] + H+ [cytosol] + Phosphate [cytosol]
   Genes: k141_111_242 and k141_111_243 and k141_111_244
   MetaNetX MNXR99519

35. Fe(III)hydroxamate reductase
   FADH2 + 2 Fe(III)hydroxamate → FAD + 2 Fe2+ + 2 Fe(III)hydoxamate, unloaded + 2 H+  (cytosol)
   MetaNetX MNXR99514

36. Fe(III)hydroxamate unloaded secretion
   Fe(III)hydoxamate, unloaded [cytosol] + H+ [periplasm] → Fe(III)hydoxamate, unloaded [periplasm] + H+ [cytosol]
   MetaNetX MNXR99517

37. Fe(III)hydroxamate unloaded secretion (extracellular)
   Fe(III)hydoxamate, unloaded [periplasm] + H+ [periplasm] → Fe(III)hydoxamate, unloaded [extracellular space] + H+ [cytosol]
   MetaNetX MNXR99518

38. Fe-enterobactin transport via ABC system (periplasm), EC 3.6.3.34
   ATP [cytosol] + Fe-enterobactin [periplasm] + H2O [cytosol] → ADP [cytosol] + Fe-enterobactin [cytosol] + H+ [cytosol] + Phosphate [cytosol]
   Genes: k141_98_65 and k141_98_66 and k141_98_67 and k141_98_69
   MetaNetX MNXR99546

39. Enterochelin Esterase (Fe containing)
   Fe-enterobactin + 3 H2O → 3 2,3-dihydroxybenzoylserine + Iron (Fe3+) + 2 H+  (cytosol)
   Genes: k141_98_61
   Rhea 30111, 30112; MetaNetX MNXR97935

40. Enterochelin Esterase (Fe containing)
   Fe-enterobactin + H2O + H+ → 2-3-dihydroxybenzoylserine trimer-Fe-III  (cytosol)
   Genes: k141_98_61

41. Fe-enterobactin reduction (Fe(III)-unloading)
   FADH2 + 2 Fe-enterobactin → 2 Enterochelin + FAD + 2 Fe2+ + 2 H+  (cytosol)
   Genes: k141_98_61
   MetaNetX MNXR99543

42. Enterochelin Esterase, EC 3.1.1
   Enterochelin + 3 H2O → 3 2,3-dihydroxybenzoylserine + 2 H+  (cytosol)
   Genes: k141_98_61
   Rhea 28018, 28019; MetaNetX MNXR97934

43. Enterobactin hydrolase
   Enterochelin + H2O → 2-3-dihydroxybenzoylserine trimer  (cytosol)
   Genes: k141_98_61
   MetaNetX MNXR97938

44. Fe-enterobactin reduction (Fe(III)-unloading)
   2 Fe-enterobactin + Reduced FMN → 2 Enterochelin + 2 Fe2+ + FMN C17H19N4O9P + 2 H+  (cytosol)
   Genes: k141_98_61
   MetaNetX MNXR99544

45. Fe-enterobactin reduction (Fe(III)-unloading)
   2 Fe-enterobactin + Reduced riboflavin → 2 Enterochelin + 2 Fe2+ + 2 H+ + Riboflavin C17H20N4O6  (cytosol)
   Genes: k141_98_61
   MetaNetX MNXR99545

46. Fe-enterobactin reduction via nadph
   2 Fe-enterobactin + NADPH → 2 Enterochelin + 2 Fe2+ + H+ + NADP+  (cytosol)
   Genes: k141_100_81

47. Enterochelin transport (secretion periplasm)
   Enterochelin [periplasm] + H+ [periplasm] → Enterochelin [extracellular space] + H+ [cytosol]
   Genes: k141_100_46
   MetaNetX MNXR99548

48. Ferroxamine transport via ABC system (periplasm)
   ATP [cytosol] + Generic ferrioxamine-Fe-III [periplasm] + H2O [cytosol] → ADP [cytosol] + Generic ferrioxamine-Fe-III [cytosol] + H+ [cytosol] + Phosphate [cytosol]
   Genes: k141_111_242 or (k141_98_732 and k141_98_733) or (k141_111_242 and k141_111_243 and k141_111_244)
   MetaNetX MNXR143100

49. Ferroxamine reductase
   FADH2 + 2 Generic ferrioxamine-Fe-III → FAD + 2 Fe2+ + 2 Ferroxamine minus Fe(3) + 2 H+  (cytosol)
   Genes: k141_111_48 or k141_20_7
   MetaNetX MNXR143097

50. Ferroxamine (minus Fe3) secretion (to periplasm)
   Ferroxamine minus Fe(3) [cytosol] + H+ [periplasm] → Ferroxamine minus Fe(3) [periplasm] + H+ [cytosol]
   MetaNetX MNXR99555

51. Ferroxamine (minus Fe3) secretion (to extracellular)
   Ferroxamine minus Fe(3) [periplasm] + H+ [periplasm] → Ferroxamine minus Fe(3) [extracellular space] + H+ [cytosol]
   MetaNetX MNXR99554

52. Ferroxamine reductase
   2 Generic ferrioxamine-Fe-III + Reduced FMN → 2 Fe2+ + 2 Ferroxamine minus Fe(3) + FMN C17H19N4O9P + 2 H+  (cytosol)
   Genes: k141_111_48 or k141_20_7
   MetaNetX MNXR143098

53. Ferroxamine reductase
   2 Generic ferrioxamine-Fe-III + Reduced riboflavin → 2 Fe2+ + 2 Ferroxamine minus Fe(3) + 2 H+ + Riboflavin C17H20N4O6  (cytosol)
   Genes: k141_111_48 or k141_20_7
   MetaNetX MNXR143099

54. Mercury (Hg+2) ABC transporter (periplasm)
   ATP [cytosol] + H2O [cytosol] + Mercury charged 2 [cytosol] → ADP [cytosol] + H+ [cytosol] + Mercury charged 2 [periplasm] + Phosphate [cytosol]
   Genes: k141_39_59
   MetaNetX MNXR100623

55. Mercury (Hg+2) transport out via proton antiport (periplasm)
   H+ [periplasm] + Mercury charged 2 [cytosol] → H+ [cytosol] + Mercury charged 2 [periplasm]
   Genes: k141_59_56
   MetaNetX MNXR100624

56. Magnesium (+2) transport in via diffusion
   Magnesium [periplasm] → Magnesium [cytosol]
   Genes: k141_20_52 or k141_98_988
   Rhea 29827, 29828; MetaNetX MNXR101507

57. Magnesium (Mg+2) ABC transporter (ubtake, periplasm), EC 3.6.3.2
   ATP [cytosol] + H2O [cytosol] + Magnesium [periplasm] → ADP [cytosol] + H+ [cytosol] + Magnesium [cytosol] + Phosphate [cytosol]
   Genes: k141_39_12 or k141_89_10
   Rhea 10260, 10261; MetaNetX MNXR101505

58. Molybdate transport via ABC system (periplasm), EC 3.6.3.29
   ATP [cytosol] + H2O [cytosol] + Molybdate [periplasm] → ADP [cytosol] + H+ [cytosol] + Molybdate [cytosol] + Phosphate [cytosol]
   Genes: k141_98_227 or (k141_98_227 and k141_98_228) or (k141_87_52 and k141_87_53 and k141_87_54) or (k141_98_226 and k141_98_227 and k141_98_228) or (k141_59_54 and k141_87_52 and k141_87_53 and k141_87_54) or (k141_87_52 and k141_87_53 and k141_87_54 and k141_87_55)
   Rhea 22020, 22021; MetaNetX MNXR101689

59. Nitrious oxide transport (diffusion)
   Nitrous oxide [periplasm] ⇌ Nitrous oxide [cytosol]
   Genes: none (spontaneous)
   MetaNetX MNXR101797

60. Sodium proton antiporter (H:NA is 1.5) (periplasm)
   3 H+ [periplasm] + 2 Sodium [cytosol] → 3 H+ [cytosol] + 2 Sodium [periplasm]
   Genes: k141_98_719
   Rhea 29247, 29248; MetaNetX MNXR101914

61. Sodium proton antiporter (H:NA is 2) (periplasm)
   2 H+ [periplasm] + Sodium [cytosol] → 2 H+ [cytosol] + Sodium [periplasm]
   Genes: k141_111_100
   Rhea 29251, 29252; MetaNetX MNXR101915

62. Sodium transport out via proton antiport (cytoplasm to periplasm)
   H+ [periplasm] + Sodium [cytosol] → H+ [cytosol] + Sodium [periplasm]
   Genes: k141_115_26 or k141_39_171 or k141_98_304 or k141_98_724 or k141_98_786
   Rhea 29419, 29420; MetaNetX MNXR101803

63. Ammonia reversible transport (periplasm)
   Ammonium [periplasm] ⇌ Ammonium [cytosol]
   Genes: k141_115_52 (can also be spontaneous)
   Rhea 28747, 28748; MetaNetX MNXR101950

64. NO transport (diffusion)
   Nitric oxide [periplasm] ⇌ Nitric oxide [cytosol]
   Genes: none (spontaneous)
   MetaNetX MNXR101998

65. O2 transport via diffusion (periplasm)
   O2 [periplasm] ⇌ O2 [cytosol]
   Genes: none (spontaneous)
   MetaNetX MNXR102090

66. Phosphate reversible transport via symport (periplasm)
   H+ [periplasm] + Phosphate [periplasm] → H+ [cytosol] + Phosphate [cytosol]
   Genes: k141_102_55 or k141_39_33
   Rhea 29939, 29940; MetaNetX MNXR102872

67. Phosphate export via facillated diffusion (periplasm)
   Phosphate [cytosol] → Phosphate [periplasm]
   Genes: k141_51_136

68. Phosphate transport via ABC system (uptake, periplasm), EC 3.6.3.27
   ATP [cytosol] + H2O [cytosol] + Phosphate [periplasm] → ADP [cytosol] + H+ [cytosol] + 2 Phosphate [cytosol]
   Genes: (k141_48_191 and k141_48_192 and k141_48_193) or (k141_48_191 and k141_48_192 and k141_48_193 and k141_48_194) or (k141_39_99 and k141_48_191 and k141_48_192 and k141_48_193 and k141_48_194)
   Rhea 24440, 24441; MetaNetX MNXR102870

69. Salmochelin s2 Fe III import
   H+ [periplasm] + Salmochelin-S2-Fe-III [extracellular space] → H+ [cytosol] + Salmochelin-S2-Fe-III [periplasm]
   Genes: k141_98_60
   MetaNetX MNXR104249

70. Salmochelin s2 Fe III transport via ABC system periplasm
   ATP [cytosol] + H2O [cytosol] + Salmochelin-S2-Fe-III [periplasm] → ADP [cytosol] + H+ [cytosol] + Phosphate [cytosol] + Salmochelin-S2-Fe-III [cytosol]
   Genes: k141_98_65 and k141_98_66 and k141_98_67 and k141_98_69
   MetaNetX MNXR104247

71. Salmochelin s2 Fe III reduction and offloading
   FADH2 + 2 Salmochelin-S2-Fe-III → FAD + 2 Fe2+ + 4 H+ + 2 Salmochelin-S2  (cytosol)
   MetaNetX MNXR104244

72. Salmochelin s2 hydrolase
   H2O + Salmochelin-S2 → Salmochelin-S1 + Salmochelin-SX  (cytosol)
   MetaNetX MNXR104250

73. Salmochelin s1 hydrolase
   H2O + Salmochelin-S1 → 2,3-dihydroxybenzoylserine + Salmochelin-SX + H+  (cytosol)
   MetaNetX MNXR104243

74. Salmochelin S4 Fe III transport via ABC system periplasm
   ATP [cytosol] + H2O [cytosol] + Salmochelin-S4-Fe-III [periplasm] → ADP [cytosol] + H+ [cytosol] + Phosphate [cytosol] + Salmochelin-S4-Fe-III [cytosol]
   Genes: k141_98_65 and k141_98_66 and k141_98_67 and k141_98_69
   MetaNetX MNXR104256

75. Salmochelin S4 Fe III reduction Fe III unloading
   FADH2 + 2 Salmochelin-S4-Fe-III → FAD + 2 Fe2+ + 4 H+ + 2 Salmochelin-S4  (cytosol)
   MetaNetX MNXR104253

76. Salmochelin S4 transport secretion periplasm
   H+ [periplasm] + Salmochelin-S4 [periplasm] → H+ [cytosol] + Salmochelin-S4 [extracellular space]
   MetaNetX MNXR104261

77. Selenite transport via diffusion, cytosol
   Selenite [extracellular space] ⇌ Selenite [cytosol]
   Rhea 34891, 34892; MetaNetX MNXR104325

78. Selenatenate transport via ABC system (periplasm)
   ATP [cytosol] + H2O [cytosol] + Selenate [periplasm] → ADP [cytosol] + H+ [cytosol] + Phosphate [cytosol] + Selenate [cytosol]
   Genes: (k141_115_132 and k141_115_133 and k141_115_134) or (k141_59_54 and k141_87_52 and k141_87_54) or (k141_98_456 and k141_98_457 and k141_98_459) or (k141_59_54 and k141_87_52 and k141_87_53 and k141_87_54) or (k141_87_52 and k141_87_53 and k141_87_54 and k141_87_55)

79. Selenate reductase
   Menaquinol 8 + Selenate → H2O + Menaquinone 8 + Selenite  (cytosol)
   Genes: k141_64_87 or (k141_95_50 and k141_95_51) or (k141_95_47 and k141_95_50 and k141_95_51)
   Rhea 34939, 34940; MetaNetX MNXR104323

80. Selenate transport via proton symport (periplasm)
   2 H+ [periplasm] + Selenate [periplasm] → 2 H+ [cytosol] + Selenate [cytosol]
   Genes: k141_87_52 and k141_87_53 and k141_87_54 and k141_87_55
   MetaNetX MNXR104328

81. Selenite ABC transporter (periplasm)
   ATP [cytosol] + H2O [cytosol] + Selenite [periplasm] → ADP [cytosol] + H+ [cytosol] + Phosphate [cytosol] + Selenite [cytosol]
   Genes: (k141_59_54 and k141_87_52 and k141_87_53 and k141_87_54) or (k141_87_52 and k141_87_53 and k141_87_54 and k141_87_55)

82. Selenite transport via proton symport (periplasm)
   H+ [periplasm] + Selenite [periplasm] → H+ [cytosol] + Selenite [cytosol]
   Genes: k141_87_52 and k141_87_53 and k141_87_54 and k141_87_55
   MetaNetX MNXR104445

83. Sulfate transport in via proton symport (periplasm to cytoplasm)
   H+ [periplasm] + Sulfate [periplasm] → H+ [cytosol] + Sulfate [cytosol]
   Genes: k141_87_44 or k141_98_775
   Rhea 28574, 28575; MetaNetX MNXR104466

84. Sulfate transport via ABC system (periplasm), EC 3.6.3.25
   ATP [cytosol] + H2O [cytosol] + Sulfate [periplasm] → ADP [cytosol] + H+ [cytosol] + Phosphate [cytosol] + Sulfate [cytosol]
   Genes: (k141_87_52 and k141_87_53 and k141_87_54) or (k141_98_226 and k141_98_227 and k141_98_228) or (k141_59_54 and k141_87_52 and k141_87_53 and k141_87_54) or (k141_87_52 and k141_87_53 and k141_87_54 and k141_87_55)
   Rhea 10192, 10193; MetaNetX MNXR104655

85. Thiosulfate transport via ABC system (periplasm), EC 3.6.3.25
   ATP [cytosol] + H2O [cytosol] + Thiosulfate [periplasm] → ADP [cytosol] + H+ [cytosol] + Phosphate [cytosol] + Thiosulfate [cytosol]
   Genes: (k141_87_52 and k141_87_53 and k141_87_54) or (k141_59_54 and k141_87_52 and k141_87_53 and k141_87_54) or (k141_87_52 and k141_87_53 and k141_87_54 and k141_87_55)
   Rhea 29871, 29872; MetaNetX MNXR104964

86. Cadmium (Cd+2) ABC transporter (periplasm), EC 3.6.3.3, 3.6.3.46
   ATP [cytosol] + Cadmium [cytosol] + H2O [cytosol] → ADP [cytosol] + Cadmium [periplasm] + H+ [cytosol] + Phosphate [cytosol]
   Genes: k141_39_59
   Rhea 12132, 12133; MetaNetX MNXR96495

87. Cadmium (+2) transport in via permease (no H+)
   Cadmium [periplasm] → Cadmium [cytosol]
   Genes: k141_100_53
   Rhea 28707, 28708; MetaNetX MNXR96499

88. Cadmium (Cd+2) transport out via proton antiport (periplasm)
   Cadmium [cytosol] + H+ [periplasm] → Cadmium [periplasm] + H+ [cytosol]
   Genes: k141_59_56 or k141_98_215
   Rhea 28739, 28740; MetaNetX MNXR96497

89. Chloride transport out via proton antiport (2:1) (periplasm)
   2 Chloride [cytosol] + H+ [periplasm] → 2 Chloride [periplasm] + H+ [cytosol]
   Genes: k141_111_246 or k141_95_53
   Rhea 29567, 29568; MetaNetX MNXR96796

90. Chloride ion transport in via diffusion (periplasm)
   Chloride [periplasm] → Chloride [cytosol]
   Genes: k141_95_53

91. Cobalt (Co+2) ABC transporter (periplasm)
   ATP [cytosol] + Co2+ [cytosol] + H2O [cytosol] → ADP [cytosol] + Co2+ [periplasm] + H+ [cytosol] + Phosphate [cytosol]
   Genes: k141_39_59 or (k141_64_41 and k141_95_142)
   Rhea 32779, 32780; MetaNetX MNXR96819

92. Cobalt transport in via permease (no H+)
   Co2+ [periplasm] → Co2+ [cytosol]
   Genes: k141_100_53 or k141_20_52 or k141_98_988
   Rhea 28578, 28579; MetaNetX MNXR96821

93. Cobalt (Co+2) transport out via proton antiport (periplasm)
   Co2+ [cytosol] + H+ [periplasm] → Co2+ [periplasm] + H+ [cytosol]
   Genes: k141_59_56 or k141_98_215
   MetaNetX MNXR96820

94. Cobalt II transport via ABC system periplasm I
   ATP [cytosol] + Co2+ [periplasm] + H2O [cytosol] → ADP [cytosol] + Co2+ [cytosol] + H+ [cytosol] + Phosphate [cytosol]
   Genes: k141_64_41 or k141_68_33 or (k141_64_41 and k141_95_142)
   Rhea 32779, 32780; MetaNetX MNXR96862

95. Potassium ABC transporter (periplasm), EC 3.6.3.10, 3.6.3.12
   ATP [cytosol] + H2O [cytosol] + Potassium [periplasm] → ADP [cytosol] + H+ [cytosol] + Potassium [cytosol] + Phosphate [cytosol]
   Genes: (k141_98_166 and k141_98_167 and k141_98_168) or (k141_98_165 and k141_98_166 and k141_98_167 and k141_98_168)
   Rhea 16777, 16778; MetaNetX MNXR100657

96. Potassium transport out via proton antiport (periplasm)
   H+ [periplasm] + Potassium [cytosol] → H+ [cytosol] + Potassium [periplasm]
   Genes: k141_111_129 or k141_115_26 or k141_39_171 or k141_55_79 or k141_98_304 or k141_98_724 or k141_98_786
   Rhea 29467, 29468; MetaNetX MNXR100939

97. Potassium transport in via proton symport (periplasm)
   H+ [periplasm] + Potassium [periplasm] → H+ [cytosol] + Potassium [cytosol]
   Genes: k141_48_213 or k141_97_51 or k141_98_825 or (k141_20_2 and k141_97_51) or (k141_97_51 and k141_98_945) or (k141_20_2 and k141_97_51 and k141_98_945)
   Rhea 28490, 28491; MetaNetX MNXR100951

98. Manganese (Mn+2) transport out via proton antiport (periplasm)
   H+ [periplasm] + Manganese [cytosol] → H+ [cytosol] + Manganese [periplasm]
   Genes: k141_59_56 or k141_98_215
   MetaNetX MNXR101669

99. Manganese transport in via permease (no H+)
   Manganese [periplasm] → Manganese [cytosol]
   Genes: k141_100_53
   Rhea 28699, 28700; MetaNetX MNXR101670

100. Manganese Mn2 transport via ABC system periplasm, EC 3.6.3.35
   ATP [cytosol] + H2O [cytosol] + Manganese [periplasm] → ADP [cytosol] + H+ [cytosol] + Manganese [cytosol] + Phosphate [cytosol]
   Genes: k141_95_354 or (k141_95_354 and k141_95_355) or (k141_98_691 and k141_98_692 and k141_98_693) or (k141_98_690 and k141_98_691 and k141_98_692 and k141_98_693)
   Rhea 17365, 17366; MetaNetX MNXR101680

101. Nickle (Ni+2) ABC transporter (periplasm), EC 3.6.3.24
   ATP [cytosol] + H2O [cytosol] + Nickel [cytosol] → ADP [cytosol] + H+ [cytosol] + Nickel [periplasm] + Phosphate [cytosol]
   Genes: k141_39_48 or k141_39_49 or k141_39_59
   Rhea 15557, 15558; MetaNetX MNXR101955

102. Nickel (+2) transport in via permease (no H+)
   Nickel [periplasm] → Nickel [cytosol]
   Genes: k141_20_52 or k141_98_988
   Rhea 29831, 29832; MetaNetX MNXR101958

103. Nickle (Ni+2) transport out via proton antiport (periplasm)
   H+ [periplasm] + Nickel [cytosol] → H+ [cytosol] + Nickel [periplasm]
   Genes: k141_59_56 or k141_98_215
   MetaNetX MNXR101956

104. Nickel transport via ABC system (uptake, periplasm), EC 3.6.3.24
   ATP [cytosol] + H2O [cytosol] + Nickel [periplasm] → ADP [cytosol] + H+ [cytosol] + Nickel [cytosol] + Phosphate [cytosol]
   Genes: k141_39_52 or k141_89_10 or (k141_64_41 and k141_95_142) or (k141_39_48 and k141_39_49 and k141_39_50 and k141_39_51 and k141_39_52)
   Rhea 15557, 15558; MetaNetX MNXR101959

105. Nitrite transport in via proton symport, reversible (periplasm)
   H+ [periplasm] + Nitrite [periplasm] → H+ [cytosol] + Nitrite [cytosol]
   Genes: k141_39_154 or k141_55_12 or k141_82_17 or k141_98_794
   MetaNetX MNXR101984

106. Nitrate transport in via nitrite antiport (periplasm)
   Nitrite [cytosol] + Nitrate [periplasm] → Nitrite [periplasm] + Nitrate [cytosol]
   Genes: k141_82_17 or k141_98_794
   Rhea 28743, 28744; MetaNetX MNXR101995

107. Zinc (Zn+2) ABC transporter, efflux (periplasm), EC 3.6.3.5
   ATP [cytosol] + H2O [cytosol] + Zinc [cytosol] → ADP [cytosol] + H+ [cytosol] + Phosphate [cytosol] + Zinc [periplasm]
   Genes: k141_39_59
   Rhea 20621, 20622; MetaNetX MNXR105277

108. Zinc transport in via permease (no H+)
   Zinc [periplasm] → Zinc [cytosol]
   Genes: k141_100_53
   Rhea 29351, 29352; MetaNetX MNXR105280

109. Zinc (Zn+2) transport out via proton antiport (periplasm)
   H+ [periplasm] + Zinc [cytosol] → H+ [cytosol] + Zinc [periplasm]
   Genes: k141_59_56 or k141_98_215
   Rhea 28839, 28840; MetaNetX MNXR105278

110. Zinc (Zn+2) transport via ABC system (periplasm), EC 3.6.3.5
   ATP [cytosol] + H2O [cytosol] + Zinc [periplasm] → ADP [cytosol] + H+ [cytosol] + Phosphate [cytosol] + Zinc [cytosol]
   Genes: k141_95_354 or (k141_95_353 and k141_95_355) or (k141_95_354 and k141_95_355) or (k141_95_353 and k141_95_354 and k141_95_355)
   Rhea 29795, 29796; MetaNetX MNXR105281

Subsystem: Inorganic Ion Transport and Metabolism